Glutathione metabolism in Pseudomonas aeruginosa
Subsystem of Pseudomonas_aeruginosa_BLD18_SEED_model (liaochen1988/Source_code_for_Pseudomonas_Metabolomics_Paper), a genome-scale metabolic model of Pseudomonas aeruginosa. It holds 7 reactions and 16 genes.
The model file names no subsystems; reactions are grouped by the subsystem or pathway that their identifiers have in BiGG, VMH, KEGG or MetaCyc, so a group may be only a fragment of its pathway.

reaction | equation | compartment | EC | gene rule | PMID
rxn00351_c0: gamma-L-Glutamyl-L-cysteine:glycine ligase (ADP-forming) | ATP + Glycine + gamma-Glutamylcysteine -> ADP + Phosphate + GSH + H+ | cytosol_0 | 6.3.2.3 | fig|287.6643.peg.471 | -
rxn00205_c0: Glutathione:hydrogen-peroxide oxidoreductase | H2O2 + 2 GSH -> 2 H2O + Oxidized glutathione | cytosol_0 | 1.11.1.9 | (fig|287.6643.peg.2341 or fig|287.6643.peg.4942 or fig|287.6643.peg.4468) or (fig|287.6643.peg.4468 or fig|287.6643.peg.2341 or fig|287.6643.peg.4942) | -
rxn00086_c0: glutathione:NADP+ oxidoreductase | NADP + 2 GSH <-> NADPH + H+ + Oxidized glutathione | cytosol_0 | 1.6.4.2, 1.8.1.7 | fig|287.6643.peg.3595 | -
rxn06060_c0: Thiosulfate:thiol sulfurtransferase | 2 GSH + H2S2O3 <-> H+ + Sulfite + Oxidized glutathione + H2S | cytosol_0 | 2.8.1.3 | fig|287.6643.peg.2200 or fig|287.6643.peg.3555 | -
rxn00350_c0: glutathione gamma glutamylaminopeptidase | H2O + GSH <-> L-Glutamate + Cys-Gly | cytosol_0 | 2.3.2.2, 3.4.19.13 | fig|287.6643.peg.180 or fig|287.6643.peg.4413 or fig|287.6643.peg.423 | -
rxn00646_c0: L-Glutamate:L-cysteine gamma-ligase (ADP-forming) | ATP + L-Glutamate + L-Cysteine -> ADP + Phosphate + H+ + gamma-Glutamylcysteine | cytosol_0 | 6.3.2.2 | fig|287.6643.peg.6210 | -
rxn00650_c0: L cysteinylglycine dipeptidase | H2O + Cys-Gly <-> Glycine + L-Cysteine | cytosol_0 | 3.4.11.1, 3.4.11.2, 3.4.11.23 | (fig|287.6643.peg.2570 or fig|287.6643.peg.1776 or fig|287.6643.peg.1430) or fig|287.6643.peg.1223 or fig|287.6643.peg.2023 | -

Genes: fig|287.6643.peg.471, fig|287.6643.peg.6210, fig|287.6643.peg.2570, fig|287.6643.peg.1776, fig|287.6643.peg.1430, fig|287.6643.peg.1223, fig|287.6643.peg.2023, fig|287.6643.peg.2341, fig|287.6643.peg.4942, fig|287.6643.peg.4468, fig|287.6643.peg.180, fig|287.6643.peg.4413, fig|287.6643.peg.423, fig|287.6643.peg.3595, fig|287.6643.peg.2200, fig|287.6643.peg.3555